iCBI665 (debolina27/UCYN-A-symbiosis-metabolic-modeling): Pyrimidine metabolism
Organism: an organism or community that the file does not name
34 reactions and 27 genes.
The model file names no subsystems; reactions are grouped by the subsystem or pathway that their identifiers have in BiGG, VMH, KEGG or MetaCyc, so a group may be only a fragment of its pathway.

1. 5-Methylcytosine aminohydrolase, EC 3.5.4.1
   5-Methylcytosine + H+ + H2O <-> Thymine + NH3  (cytosol)
   Genes: UCYN_03850 and UCYN_11420

2. Thymidine:orthophosphate deoxyribosyltransferase, EC 2.4.2.2, 2.4.2.4
   Thymidine + Phosphate <-> Thymine + deoxyribose-1-phosphate  (cytosol)
   Genes: UCYN_10090

3. deoxyuridine:orthophosphate 2-deoxy-D-ribosyltransferase, EC 2.4.2.1, 2.4.2.23, 2.4.2.3
   Deoxyuridine + Phosphate <-> Uracil + deoxyribose-1-phosphate  (cytosol)
   Genes: UCYN_10090

4. UMP:pyrophosphate phosphoribosyltransferase, EC 2.4.2.9
   Uracil + PRPP -> PPi + UMP  (cytosol)
   Genes: UCYN_10960 and UCYN_06420

5. ATP:nucleoside-phosphate phosphotransferase, EC 2.7.4.14, 2.7.4.22, 2.7.4.4
   UMP + ATP <-> ADP + UDP  (cytosol)
   Genes: UCYN_01750 and UCYN_03860

6. 5'-nucleotidase (UMP), EC 3.1.3.5
   UMP + H2O -> Phosphate + Uridine + H+  (cytosol)
   Genes: UCYN_03450

7. Uracil hydro-lyase (adding D-ribose 5-phosphate), EC 3.2.-.-, 4.2.1.70
   Uracil + ribose-5-phosphate -> H2O + Pseudouridine 5'-phosphate  (cytosol)
   Genes: UCYN_11260 and UCYN_05640

8. Cytidine-5'-monophosphate phosphohydrolase, EC 3.1.3.5, 3.1.3.91
   H2O + CMP -> Phosphate + H+ + Cytidine  (cytosol)
   Genes: UCYN_03450

9. ATP:CMP phosphotransferase, EC 2.7.4.14, 2.7.4.25
   ATP + CMP <-> ADP + CDP_c  (cytosol)
   Genes: UCYN_03860

10. ATP:nucleoside-diphosphate phosphatransferase, EC 2.7.4.6
   CDP_c + ATP <-> CTP + ADP  (cytosol)
   Genes: UCYN_12360

11. 2'-Deoxycytidine diphosphate:oxidized-thioredoxin 2'-oxidoreductase, EC 1.17.4.1
   trdrd + CDP_c -> dCDP + H2O + trdox  (cytosol)
   Genes: UCYN_04220 and UCYN_12420

12. ATP:nucleoside-diphosphate phosphatransferase, EC 2.7.4.6
   dCDP + ATP <-> dCTP + ADP  (cytosol)
   Genes: UCYN_12360

13. ATP:CMP phosphotransferase, EC 2.7.4.14, 2.7.4.25
   ATP + dCMP <-> dCDP + ADP  (cytosol)
   Genes: UCYN_03860

14. TRDR, EC 1.6.4.5, 1.8.1.9
   NADPH + H+ + trdox -> NADP + trdrd  (cytosol)
   Genes: UCYN_01450

15. 2'-Deoxyuridine 5'-diphosphate:oxidized-thioredoxin, EC 1.17.4.1
   trdrd + UDP -> trdox + H2O + dUDP  (cytosol)
   Genes: UCYN_04220 and UCYN_12420

16. ATP:nucleoside-diphosphate phosphatransferase, EC 2.7.4.6
   ATP + dUDP <-> dUTP + ADP  (cytosol)
   Genes: UCYN_12360

17. dUTP nucleotidohydrolase, EC 3.6.1.19, 3.6.1.23
   dUTP + H2O -> PPi + dUMP + H+  (cytosol)
   Genes: UCYN_11430

18. 5,10-Methylenetetrahydrofolate:dUMP C-methyltransferase, EC 2.1.1.45
   Dihydrofolate + dTMP <-> dUMP + 5-10-Methylenetetrahydrofolate  (cytosol)
   Genes: UCYN_11440

19. ATP:thymidine 5'-phosphotransferase, EC 2.7.1.21
   Thymidine + ATP -> dTMP + ADP + H+  (cytosol)
   Genes: UCYN_07980

20. ATP:dTMP phosphotransferase, EC 2.7.4.12, 2.7.4.13, 2.7.4.9
   dTMP + ATP <-> dTDP + ADP  (cytosol)
   Genes: UCYN_05040

21. ATP:nucleoside-diphosphate phosphatransferase, EC 2.7.4.6
   dTDP + ATP <-> TTP + ADP  (cytosol)
   Genes: UCYN_12360

22. ATP:nucleoside-diphosphate phosphatransferase, EC 2.7.4.6
   ATP + UDP <-> ADP + UTP  (cytosol)
   Genes: UCYN_12360

23. UTP:ammonia ligase(ADP-forming), EC 6.3.4.2
   L-Glutamine + H2O + UTP + ATP -> Phosphate + 2 H+ + ADP + L-Glutamate + CTP  (cytosol)
   Genes: UCYN_00630

24. UTP:ammonia ligase(ADP-forming), EC 6.3.4.2
   UTP + ATP + NH3 -> Phosphate + 2 H+ + ADP + CTP  (cytosol)
   Genes: UCYN_00630

25. Orotidine-5'-phosphate carboxy-lyase, EC 4.1.1.23
   Orotidylic acid + H+ -> CO2 + UMP  (cytosol)
   Genes: UCYN_12260

26. Cytidine-5'-monophosphate phosphoribo(deoxyribo)hydrolase, EC 3.2.2.10
   H2O + CMP <-> ribose-5-phosphate + Cytosine  (cytosol)
   Genes: UCYN_05920

27. Cytosine aminohydrolase, EC 3.5.4.1
   H+ + H2O + Cytosine -> Uracil + NH3  (cytosol)
   Genes: UCYN_03850 and UCYN_11420

28. Carbon-dioxide:L-glutamine amido-ligase (ADP-forming,, EC 6.3.5.5
   L-Glutamine + H2CO3 + H2O + 2 ATP -> Phosphate + 2 ADP + Carbamoylphosphate + L-Glutamate + H+  (cytosol)
   Genes: UCYN_05180 and UCYN_01900

29. Carbamoyl-phosphate:L-aspartate carbamoyltransferase, EC 2.1.3.2
   L-Aspartate + Carbamoylphosphate -> H+ + Phosphate + N-Carbamoyl-L-aspartate  (cytosol)
   Genes: UCYN_11780

30. (S)-Dihydroorotate amidohydrolase, EC 3.5.2.3
   S-Dihydroorotate + H2O <-> H+ + N-Carbamoyl-L-aspartate  (cytosol)
   Genes: UCYN_01460

31. 2'-Deoxycytidine 5'-monophosphate phosphohydrolase, EC 3.1.3.-, 3.1.3.5
   H2O + dCMP -> Deoxycytidine + Phosphate + H+  (cytosol)
   Genes: UCYN_03450

32. dCMP aminohydrolase, EC 3.5.4.12
   H+ + H2O + dCMP -> dUMP + NH3  (cytosol)
   Genes: UCYN_11420

33. Orotidine-5'-phosphate:pyrophosphate phosphoribosyltransferase, EC 2.4.2.10
   PPi + Orotidylic acid <-> Orotate + PRPP  (cytosol)
   Genes: UCYN_05600

34. (S)-Dihydroorotate:oxygen oxidoreductase, EC 1.3.3.1, 1.3.98.1
   O2 + S-Dihydroorotate -> Orotate + H2O2  (cytosol)
   Genes: UCYN_12000

Genes: UCYN_03850, UCYN_11420, UCYN_12360, UCYN_03450, UCYN_03860, UCYN_00630, UCYN_04220, UCYN_12420, UCYN_10090, UCYN_07980, UCYN_01750, UCYN_11440, UCYN_01450, UCYN_12260, UCYN_05920, UCYN_05040, UCYN_11430, UCYN_05180, UCYN_01900, UCYN_01460, UCYN_10960, UCYN_06420, UCYN_11780, UCYN_11260, UCYN_05640, UCYN_05600, UCYN_12000